One subsystem of 29382.24 (emmamglass/PATHGENN), a genome-scale metabolic model of Staphylococcus cohnii: 8 reactions and 9 genes.
The model file names no subsystems; reactions are grouped by the subsystem or pathway that their identifiers have in BiGG, VMH, KEGG or MetaCyc, so a group may be only a fragment of its pathway.
Gene identifiers with a prefix, such as rsc:RCFBP_11121, appear to be sequence matches in KEGG and can belong to other species.

reaction | equation | compartment | EC | gene rule | PMID
4-Carboxymuconolactone carboxy-lyase | 4-Carboxymuconolactone + H+ => 3-oxoadipate-enol-lactone + CO2 | cytosol | 4.1.1.44 | rsc:RCFBP_11121 | -
4-Carboxymethylbut-3-en-4-olide enol-lactonohydrolase | 3-oxoadipate-enol-lactone + H2O <=> 3-Oxoadipate + H+ | cytosol | 3.1.1.24 | pll:I858_003645 or sscu:CEP64_11260 | -
Catechol:oxygen 2,3-oxidoreductase(decyclizing) | Catechol + O2 => 2-Hydroxymuconic semialdehyde + H+ | cytosol | 1.13.11.2 | scoh:BZ166_06460 or scoh:BZ166_00030 | -
2,3-dihydroxybenzenesulfonate 2,3-dioxygenase | 3-Sulfocatechol + H2O + O2 => 2-Hydroxymuconate + 2 H+ + Sulfite | cytosol | 1.13.11.2 | scoh:BZ166_06460 or scoh:BZ166_00030 | -
4-oxalocrotonate tautomerase | 2-Hydroxymuconate <=> 4-Oxalocrotonate | cytosol | 5.3.2.-, 5.3.2.6 | scoh:BZ166_11500 | -
2-Hydroxy-4-oxobutane-1,2,4-tricarboxylate 2,3-hydro-lyase | 4-Carboxy-4-hydroxy-2-oxoadipate <=> 4-Oxalomesaconate + H2O | cytosol | 4.2.1.83 | lyz:DCE79_01615 | -
3-hydroxypimeloyl-CoA:NAD+ oxidoreductase | 3-Hydroxypimelyl-CoA + NAD <=> 3-Ketopimelyl-CoA + NADH + H+ | cytosol | 1.1.1.259 | scoh:BZ166_04290 | -
dicarboxylate 3oxoacyl-coa thiolase (c7:0) | 3-Ketopimelyl-CoA + CoA <=> Glutaryl-CoA + Acetyl-CoA | cytosol | 2.3.1.- | snl:BJD96_13670 | -

Genes: rsc:RCFBP_11121, scoh:BZ166_06460, scoh:BZ166_00030, lyz:DCE79_01615, snl:BJD96_13670, scoh:BZ166_11500, scoh:BZ166_04290, pll:I858_003645, sscu:CEP64_11260

Subsystem: Benzoate degradation